Cardiolipin Biosynthesis CL(14:0/a-15:0/i-17:0/a-25:0) (SMP0202649, PW204342)

Organism: Homo sapiens
Category: Metabolite Pathway / Metabolic

Description
Cardiolipin (CL) is an important component of the inner mitochondrial membrane where it constitutes about 20% of the total lipid composition. It is essential for the optimal function of numerous enzymes that are involved in mitochondrial energy metabolism (Wikipedia). Cardiolipin biosynthesis occurs mainly in the mitochondria, but there also exists an alternative synthesis route for CDP-diacylglycerol that takes place in the endoplasmic reticulum. This second route may supplement this pathway. All membrane-localized enzymes are coloured dark green in the image. First, dihydroxyacetone phosphate (or glycerone phosphate) from glycolysis is used by the cytosolic enzyme glycerol-3-phosphate dehydrogenase [NAD(+)] to synthesize sn-glycerol 3-phosphate. Second, the mitochondrial outer membrane enzyme glycerol-3-phosphate acyltransferase esterifies an acyl-group to the sn-1 position of sn-glycerol 3-phosphate to form 1-acyl-sn-glycerol 3-phosphate (lysophosphatidic acid or LPA). Third, the enzyme 1-acyl-sn-glycerol-3-phosphate acyltransferase converts LPA into phosphatidic acid (PA or 1,2-diacyl-sn-glycerol 3-phosphate) by esterifying an acyl-group to the sn-2 position of the glycerol backbone. PA is then transferred to the inner mitochondrial membrane to continue cardiolipin synthesis. Fourth, magnesium-dependent phosphatidate cytidylyltransferase catalyzes the conversion of PA into CDP-diacylglycerol. Fifth, CDP-diacylglycerol--glycerol-3-phosphate 3-phosphatidyltransferase synthesizes phosphatidylglycerophosphate (PGP). Sixth, phosphatidylglycerophosphatase and protein-tyrosine phosphatase dephosphorylates PGP to form phosphatidylglycerol (PG). Last, cardiolipin synthase catalyzes the synthesis of cardiolipin by transferring a phosphatidyl group from a second CDP-diacylglycerol to PG. It requires a divalent metal cation cofactor.

Proteins
Glycerol-3-phosphate dehydrogenase [NAD(+)], cytoplasmic (GPD1, P21695); 1-Acyl-sn-glycerol-3-phosphate acyltransferase epsilon (AGPAT5, Q9NUQ2); Phosphatidate cytidylyltransferase 2 (CDS2, O95674); CDP-diacylglycerol--glycerol-3-phosphate 3-phosphatidyltransferase, mitochondrial (PGS1, Q32NB8); Phosphatidylglycerophosphatase and protein-tyrosine phosphatase 1 (PTPMT1, Q8WUK0); Cardiolipin synthase (CRLS1, Q9UJA2); Glycerol-3-phosphate acyltransferase

Genes in the diagram
GPAM

Metabolites
Anteisopentadecanoyl-CoA; CDP-DG(i-17:0/a-25:0); Coenzyme A; Cytidine monophosphate; Cytidine triphosphate; Dihydroxyacetone phosphate; Glycerol 3-phosphate; Hydrogen Ion; LysoPA(14:0/0:0); NAD; NADH; PG(16:0/16:0); Phosphate; Pyrophosphate; Tetradecanoyl-CoA ; Water

Reactions among these elements
1. Dihydroxyacetone phosphate + NADH => Glycerol 3-phosphate + NAD; catalyst: Glycerol-3-phosphate dehydrogenase [NAD(+)], cytoplasmic (GPD1)
2. Tetradecanoyl-CoA  + Glycerol 3-phosphate => Coenzyme A + LysoPA(14:0/0:0); catalyst: Glycerol-3-phosphate acyltransferase (GPAM), glycerol-3-phosphate acyltransferase

References
PMID 16678169, PMID 21173190, PMID 22409430, PMID 16460752, PMID 24549054, PMID 7772607, PMID 14702039, PMID 17974005